One subsystem of AGORA2 Enterococcus faecalis TX4244, a genome-scale metabolic model of Enterococcus faecalis TX4244, version 2.01: 6 reactions and 6 genes.

1. 2-Hydroxy-3-oxoadipate glyoxylate-lyase (carboxylating)
   2-Hydroxy-3-oxoadipate + CO2 ⇌ 2-Oxoglutarate + glyoxylate + H+  (cytosol)
   Genes: HMPREF9497_RS14235

2. Glyoxylate Oxidase
   glyoxylate + H2O + NAD+ → 2 H+ + NADH + oxalate(2-)  (cytosol)
   Genes: WP_002357511.1 or WP_002394580.1

3. Glycoaldehyde:CO2 ligase, EC 4.1.1.40
   CO2 + glycolaldehyde → H+ + 3-hydroxypyruvate  (cytosol)
   Genes: HMPREF9497_RS07725

4. Phosphoglycolate Phosphatase, EC 3.1.3.18
   2-phosphonatoglycolate(3-) + H2O → glycolate + phosphate  (cytosol)
   Genes: HMPREF9497_RS04615

5. tartronate semialdehyde reductase irreversible
   2-Hydroxy-3-oxopropanoate + H+ + NADH → D-glycerate + NAD+  (cytosol)
   Genes: HMPREF9497_RS04230 or HMPREF9497_RS04230

6. tartronate semialdehyde reductase, NADP, EC 1.1.1.60
   2-Hydroxy-3-oxopropanoate + H+ + NADPH ⇌ D-glycerate + NADP+  (cytosol)
   Genes: HMPREF9497_RS04230 or HMPREF9497_RS04230

Subsystem: Glyoxylate and dicarboxylate metabolism